# Cardiolipin Biosynthesis CL(i-13:0/a-21:0/i-12:0/a-15:0) (SMP0056344, PW057262)

Organism: Homo sapiens
Category: Disease

## Reactions and transport
1. NADH + Dihydroxyacetone phosphate + Hydrogen Ion => NAD + Glycerol 3-phosphate; catalysed by Glycerol-3-phosphate dehydrogenase [NAD(+)], cytoplasmic (GPD1)
2. Isotridecanoyl-CoA + Glycerol 3-phosphate => Coenzyme A + LPA(i-13:0/0:0); catalysed by Glycerol-3-phosphate acyltransferase 1, mitochondrial (GPAM)
3. LPA(i-13:0/0:0) + Anteisoheneicosanoyl-CoA => Coenzyme A + PA(i-13:0/a-21:0); catalysed by 1-acyl-sn-glycerol-3-phosphate acyltransferase epsilon (AGPAT5)
4. Cytidine triphosphate + PA(i-13:0/a-21:0) => Pyrophosphate + CDP-DG(i-13:0/a-21:0); catalysed by Phosphatidate cytidylyltransferase 2 (CDS2); EC 2.7.7.41
5. CDP-DG(i-13:0/a-21:0) + Glycerol 3-phosphate => Cytidine monophosphate + PGP(i-13:0/a-21:0); catalysed by CDP-diacylglycerol--glycerol-3-phosphate 3-phosphatidyltransferase, mitochondrial (PGS1); EC 2.7.8.5
6. PGP(i-13:0/a-21:0) + Water => PG(i-13:0/a-21:0) + Phosphate; catalysed by Phosphatidylglycerophosphatase and protein-tyrosine phosphatase 1 (PTPMT1)
7. CDP-DG(i-12:0/a-15:0) + PG(i-13:0/a-21:0) => Cytidine monophosphate + CL(i-13:0/a-21:0/i-12:0/a-15:0); catalysed by Cardiolipin synthase (CRLS1)

## Linked pathways
Glycolysis via Dihydroxyacetone phosphate

## Proteins
Phosphatidate cytidylyltransferase 2 (CDS2, O95674); Cardiolipin synthase (CRLS1, Q9UJA2); CDP-diacylglycerol--glycerol-3-phosphate 3-phosphatidyltransferase, mitochondrial (PGS1, Q32NB8); Glycerol-3-phosphate acyltransferase 1, mitochondrial (GPAM, Q9HCL2); Glycerol-3-phosphate dehydrogenase [NAD(+)], cytoplasmic (GPD1, P21695); Phosphatidylglycerophosphatase and protein-tyrosine phosphatase 1 (PTPMT1, Q8WUK0); 1-acyl-sn-glycerol-3-phosphate acyltransferase epsilon (AGPAT5, Q9NUQ2)

## Metabolites
Anteisoheneicosanoyl-CoA; CDP-DG(i-12:0/a-15:0); CDP-DG(i-13:0/a-21:0); CL(i-13:0/a-21:0/i-12:0/a-15:0); Coenzyme A; Cytidine monophosphate; Cytidine triphosphate; Dihydroxyacetone phosphate; Glycerol 3-phosphate; Hydrogen Ion; Isotridecanoyl-CoA; LPA(i-13:0/0:0); NAD; NADH; PA(i-13:0/a-21:0); PG(i-13:0/a-21:0); PGP(i-13:0/a-21:0); Phosphate; Pyrophosphate; Water

## Summary
Cardiolipin (CL) is an important component of the inner mitochondrial membrane where it constitutes about 20% of the total lipid composition. It is essential for the optimal function of numerous enzymes that are involved in mitochondrial energy metabolism. (Wikipedia) Cardiolipin biosynthesis occurs mainly in the mitochondria, but there also exists an alternative synthesis route for CDP-diacylglycerol that takes place in the endoplasmic reticulum. This second route may supplement this pathway. All membrane-localized enzymes are coloured dark green in the image. First, dihydroxyacetone phosphate (or glycerone phosphate) from glycolysis is used by the cytosolic enzyme glycerol-3-phosphate dehydrogenase [NAD(+)] to synthesize sn-glycerol 3-phosphate. Second, the mitochondrial outer membrane enzyme glycerol-3-phosphate acyltransferase esterifies an acyl-group to the sn-1 position of sn-glycerol 3-phosphate to form 1-acyl-sn-glycerol 3-phosphate (lysophosphatidic acid or LPA). Third, the enzyme 1-acyl-sn-glycerol-3-phosphate acyltransferase converts LPA into phosphatidic acid (PA or 1,2-diacyl-sn-glycerol 3-phosphate) by esterifying an acyl-group to the sn-2 position of the glycerol backbone. PA is then transferred to the inner mitochondrial membrane to continue cardiolipin synthesis. Fourth, magnesium-dependent phosphatidate cytidylyltransferase catalyzes the conversion of PA into CDP-diacylglycerol. Fifth, CDP-diacylglycerol--glycerol-3-phosphate 3-phosphatidyltransferase synthesizes phosphatidylglycerophosphate (PGP). Sixth, phosphatidylglycerophosphatase and protein-tyrosine phosphatase dephosphorylates PGP to form phosphatidylglycerol (PG). Last, cardiolipin synthase catalyzes the synthesis of cardiolipin by transferring a phosphatidyl group from a second CDP-diacylglycerol to PG. It requires a divalent metal cation cofactor. Newly synthesized cardiolipins undergo remodeling, a process carried out by the enzyme tafazzin. A mutated tafazzin gene disrupts this post-synthetic remodeling and causes Barth syndrome (BTHS), an X-linked human disease (PMID: 16973164). BTHS patients seem to lack acyl specificity and consequently, many potential cardiolipin species can exist (PMID: 16226238).

## References
PMID 16678169, PMID 21173190, PMID 22409430, PMID 18238778, PMID 16460752, PMID 24549054, PMID 7772607, PMID 14702039, PMID 17974005